# Glyoxylate and dicarboxylate metabolism - Polaribacter sp. BM10
KEGG pathway pola00630
Organism: Polaribacter sp. BM10 (Prokaryotes > Bacteria > Bacteroidota > Polaribacter)
The steps and any description are KEGG's general ones. This genome's genes are matched to them by orthology.
Class: Metabolism > Carbohydrate metabolism

[Glyoxylate cycle (module M00012, partly present)]
(1) Acetyl-CoA + Oxaloacetate <=> Citrate. Citrate + CoA <=> Acetyl-CoA + H2O + Oxaloacetate (R00351, EC 2.3.3.1). Catalysed by citrate synthase: BXQ17_06340.
(2) Citrate <=> cis-Aconitate. Citrate <=> cis-Aconitate + H2O (R01325, EC 4.2.1.3). Catalysed by aconitate hydratase: BXQ17_02255; aconitate hydratase 2 / 2-methylisocitrate dehydratase: BXQ17_02250.
(3) cis-Aconitate <=> Isocitrate. Isocitrate <=> cis-Aconitate + H2O (R01900, EC 4.2.1.3). Catalysed by aconitate hydratase: BXQ17_02255; aconitate hydratase 2 / 2-methylisocitrate dehydratase: BXQ17_02250.
(4) Isocitrate => Glyoxylate. Reaction R00479. No gene is listed for this step.
(5) Acetyl-CoA + Glyoxylate => (S)-Malate. Reaction R00472 or R00473 then R10612. No gene is listed for this step.
(6) (S)-Malate <=> Oxaloacetate. (S)-Malate + NAD+ <=> Oxaloacetate + NADH + H+ (R00342, EC 1.1.1.37). Catalysed by malate dehydrogenase: BXQ17_06815.

[Propanoyl-CoA metabolism, propanoyl-CoA => succinyl-CoA (module M00741, partly present)]
(1) Propanoyl-CoA => (S)-Methylmalonyl-CoA. Reaction R01859. No gene is listed for this step.
(2) (S)-Methylmalonyl-CoA => (R)-Methylmalonyl-CoA. (R)-Methylmalonyl-CoA <=> (S)-Methylmalonyl-CoA (R02765, EC 5.1.99.1). Catalysed by methylmalonyl-CoA/ethylmalonyl-CoA epimerase: BXQ17_12010.
(3) (R)-Methylmalonyl-CoA <=> Succinyl-CoA (R00833, EC 5.4.99.2). Catalysed by methylmalonyl-CoA mutase: BXQ17_14110, BXQ17_14120.

[Further reactions]
Acetyl-CoA => Acetoacetyl-CoA. 2 Acetyl-CoA <=> CoA + Acetoacetyl-CoA (R00238, EC 2.3.1.9). Catalysed by acetyl-CoA C-acetyltransferase: BXQ17_01110.
(2S)-Ethylmalonyl-CoA <=> (2R)-Ethylmalonyl-CoA (R09979, EC 5.1.99.1). Catalysed by methylmalonyl-CoA/ethylmalonyl-CoA epimerase: BXQ17_12010.
Glycine => L-Serine. 5,10-Methylenetetrahydrofolate + Glycine + H2O <=> Tetrahydrofolate + L-Serine (R00945, EC 2.1.2.1). Catalysed by glycine hydroxymethyltransferase: glyA (BXQ17_02965).
Glycine => Ammonia. Glycine + Tetrahydrofolate + NAD+ <=> 5,10-Methylenetetrahydrofolate + Ammonia + CO2 + NADH + H+ (R01221, EC 1.4.1.27). Catalysed by glycine cleavage system P protein (glycine dehydrogenase): BXQ17_06250; dihydrolipoyl dehydrogenase: BXQ17_01575, BXQ17_13180; glycine cleavage system T protein (aminomethyltransferase): BXQ17_02125; glycine cleavage system H protein: BXQ17_11515.
L-Glutamate => L-Glutamine. ATP + L-Glutamate + Ammonia <=> ADP + Orthophosphate + L-Glutamine (R00253, EC 6.3.1.2). Catalysed by glutamine synthetase: BXQ17_13705, BXQ17_13710.
Acetate => Acetyl-CoA. ATP + Acetate + CoA <=> AMP + Diphosphate + Acetyl-CoA (R00235, EC 6.2.1.1). Catalysed by acetyl-CoA synthetase: BXQ17_01355.
4-Hydroxy-2-oxoglutarate <=> Pyruvate + Glyoxylate (R00470, EC 4.1.3.42). Catalysed by 2-dehydro-3-deoxyphosphogluconate aldolase / (4S)-4-hydroxy-2-oxoglutarate aldolase: BXQ17_09995.
N-Formylderivatives => Formate. 10-Formyltetrahydrofolate + H2O <=> Formate + Tetrahydrofolate (R00944, EC 3.5.1.10). Catalysed by formyltetrahydrofolate deformylase: BXQ17_05145.
N-Formylderivatives => Formate. L-Formylkynurenine + H2O <=> Formate + L-Kynurenine (R01959, EC 3.5.1.9). Catalysed by arylformamidase: BXQ17_07495.

[Compounds on the reference map, across all species]
Oxygen; CO2; Ammonia; Pyruvate; Acetyl-CoA; L-Glutamate; 2-Oxoglutarate; Hydrogen peroxide; Acetate; Oxaloacetate; Glycine; Succinate; Glyoxylate; L-Aspartate; Formate; L-Glutamine; L-Serine; Succinyl-CoA; Propanoyl-CoA; Glycerone phosphate; Butanoyl-CoA; (S)-Malate; Citrate; Glycolate; Hydroxypyruvate; 3-Phospho-D-glycerate; Oxalate; D-Glycerate; Glycolaldehyde; Isocitrate; Oxalyl-CoA; Acetoacetyl-CoA; cis-Aconitate; meso-Tartaric acid; 2-Phospho-D-glycerate; (S)-Methylmalonyl-CoA; Formyl-CoA; Crotonoyl-CoA; Pentanoyl-CoA; (R,R)-Tartaric acid; Dihydroxyfumarate; 2-Phosphoglycolate; 4-Hydroxy-2-oxoglutarate; 2-Hydroxy-3-oxopropanoate; D-Ribulose 1,5-bisphosphate; (R)-Methylmalonyl-CoA; Ethylene glycol; Mesaconate; 3-Ethylmalate; 3-Oxalomalate; 3-Propylmalate; Formyl phosphate; 2-Hydroxy-3-oxoadipate; 2-Hydroxy-3-oxosuccinate; trans-2,3-Epoxysuccinate; (R)-3-Hydroxybutanoyl-CoA; L-threo-3-Methylaspartate; L-Malyl-CoA; Iminoaspartate; L-erythro-3-Methylmalyl-CoA; 2-Methylfumaryl-CoA; N-Formylderivatives; (2S)-Ethylmalonyl-CoA; (2S)-Methylsuccinyl-CoA; D-erythro-3-Hydroxyaspartate; (2R)-Ethylmalonyl-CoA; D-Ribulose 1-phosphate

[Modules complete in this genome]
Glycine cleavage system (M00621)

[Related pathways]
Glycolysis / Gluconeogenesis; Citrate cycle (TCA cycle); Pentose phosphate pathway; Ascorbate and aldarate metabolism; Fatty acid degradation; Purine metabolism; Alanine, aspartate and glutamate metabolism; Glycine, serine and threonine metabolism; Cysteine and methionine metabolism; Pyruvate metabolism; Carbon fixation by Calvin cycle; Vitamin B6 metabolism; Nitrogen metabolism
